Gut microbiome atlas model msp_1156: Riboflavin metabolism
Organism: Solobacterium moorei (metagenomic species pangenome msp_1156)
4 reactions.
The model file names no subsystems; reactions are grouped by the subsystem or pathway that their identifiers have in BiGG, VMH, KEGG or MetaCyc, so a group may be only a fragment of its pathway.

- H2O + 5-Amino-6--5-phosphoribitylaminouracil => Phosphate + H+ + 4--1-D-Ribitylamino-5-aminouracil in the cytosol. pyrimidine phosphatase (EC 3.1.3.-), no gene assigned.
- ATP + FMN => PPi + FAD in the cytosol. ATP:FMN adenylyltransferase (EC 2.7.7.2), no gene assigned.
- H2O + FMN => Phosphate + H+ + Riboflavin in the cytosol. Riboflavin-5-phosphate phosphohydrolase (acid optimum) (EC 3.1.3.2), no gene assigned.
- ATP + Riboflavin => ADP + FMN in the cytosol. ATP:riboflavin 5'-phosphotransferase (EC 2.7.1.26), no gene assigned.